AGORA2 Prevotella histicola JCM 15637 DNF00424: Phenylalanine metabolism
Organism: Prevotella histicola JCM 15637 DNF00424
11 reactions and 10 genes.
Reactions are grouped by the subsystem they have in other AGORA2 strains.

- D-Erythrose 4-phosphate + Water + Phosphoenolpyruvate -> 2-Dehydro-3-deoxy-D-arabino-heptonate 7-phosphate + hydrogenphosphate in the cytoplasm. 3-deoxy-D-arabino-heptulosonate 7-phosphate synthetase (EC 4.1.2.15), encoded by unknown genes and JCM15637_RS02665.
- 2-Dehydro-3-deoxy-D-arabino-heptonate 7-phosphate -> 3-Dehydroquinate + hydrogenphosphate in the cytoplasm. 3-dehydroquinate synthase (EC 4.2.3.4), encoded by JCM15637_RS08615.
- 3-Dehydroquinate -> 3-Dehydroshikimate + Water in the cytoplasm. 3-dehydroquinate dehydratase, irreversible (EC 4.2.1.10), encoded by JCM15637_RS11165.
- 3-Dehydroshikimate + proton + Nicotinamide adenine dinucleotide phosphate - reduced <-> Nicotinamide adenine dinucleotide phosphate + Shikimate in the cytoplasm. shikimate dehydrogenase (EC 1.1.1.25), encoded by JCM15637_RS00195.
- ATP + Shikimate -> ADP + proton + Shikimate 5-phosphate in the cytoplasm. shikimate kinase (EC 2.7.1.71), encoded by JCM15637_RS04160.
- Phosphoenolpyruvate + Shikimate 5-phosphate <-> 5-O-(1-Carboxyvinyl)-3-phosphoshikimate + hydrogenphosphate in the cytoplasm. 3-phosphoshikimate 1-carboxyvinyltransferase (EC 2.5.1.19), encoded by JCM15637_RS07425.
- 5-O-(1-Carboxyvinyl)-3-phosphoshikimate -> chorismate + hydrogenphosphate in the cytoplasm. chorismate synthase (EC 4.2.3.5), encoded by JCM15637_RS10440.
- chorismate -> Prephenate in the cytoplasm. chorismate mutase (EC 5.4.99.5), no gene assigned.
- L-Arogenate + Oxaloacetate <-> L-aspartate + Prephenate in the cytoplasm. L-arogenate:2-oxoglutarate aminotransferase (EC 2.6.1.57), encoded by JCM15637_RS02660.
- proton + Prephenate -> Carbon dioxide + Water + keto-phenylpyruvate in the cytoplasm. prephenate dehydratase (EC 4.2.1.51), encoded by JCM15637_RS02655.
- 2-Oxoglutarate + L-phenylalanine <-> L-glutamate + keto-phenylpyruvate in the cytoplasm. Phenylalanine Transaminase (EC 2.6.1.1, 2.6.1.42, 2.6.1.5, 2.6.1.57, 2.6.1.58, 2.6.1.9), encoded by JCM15637_RS02660 or (unknown gene and JCM15637_RS00940).